Biosynthesis of unsaturated fatty acids in Helicobacter cetorum (strain ATCC BAA-540 / MIT 99-5656)
Subsystem of Path2Models BMID000000142418, a genome-scale metabolic model of Helicobacter cetorum (strain ATCC BAA-540 / MIT 99-5656). It holds 5 reactions and 4 genes.
The model assigns no subsystems; reactions are grouped by the KEGG pathway of their KEGG reaction, so a group may be only a fragment of its pathway. Arrows are two-way because the pipeline did not curate directions.

- H(+) + NADH(2-) + (2E)-Octadecenoyl-[acp] <=> Octadecanoyl-[acyl-carrier protein] + NAD(+) in the intracellular. R07765 (EC 1.3.1.93), encoded by HCD_00290. KEGG R07765.
- H2O + (2E)-Octadecenoyl-[acp] <=> 3-Hydroxyoctadecanoyl-[acp] in the intracellular. R07764 (EC 4.2.1.134), encoded by HCD_04815. KEGG R07764.
- H(+) + 3-Oxostearoyl-[acp] + NADPH <=> 3-Hydroxyoctadecanoyl-[acp] + NADP(+) in the intracellular. R07763 (EC 1.1.1.100), encoded by HCD_01455. KEGG R07763.
- H(+) + 3-oxooctadecanoyl-CoA(4-) + NADPH <=> 3-hydroxyoctadecanoyl-CoA(4-) + NADP(+) in the intracellular. R07759 (EC 1.1.1.-, 1.1.1.211, 1.1.1.330), encoded by HCD_01455. KEGG R07759.
- CO(2) + 3-Oxostearoyl-[acp] + holo-[acyl-carrier protein] <=> carboxyacetyl-[acyl-carrier protein] + palmitoyl-[acyl-carrier protein] in the intracellular. R07762 (EC 2.3.1.179, 2.3.1.199, 2.3.1.41), encoded by HCD_01465. KEGG R07762.